Model Exported from COBRA Toolbox (hongzhonglu/yeast_GEM_multi_omics_analysis): Fatty acid degradation
Organism: Saccharomyces cerevisiae S288C
6 reactions and 4 genes.

- 2 acetyl-CoA <=> acetoacetyl-CoA + CoA in the cytoplasm. acetyl-CoA C-acetyltransferase, encoded by ERG10 [YPL028W].
- 2 acetyl-CoA <=> acetoacetyl-CoA + CoA in the cytoplasm. acetyl-CoA C-acetyltransferase, encoded by ERG10 [YPL028W].
- hexacosanoyl-CoA + oxygen => hydrogen peroxide + trans-hexacos-2-enoyl-CoA in the cytoplasm. acyl-CoA oxidase (hexacosanoyl-CoA), encoded by POX1 [YGL205W].
- H2O + trans-hexacos-2-enoyl-CoA => (S)-3-hydroxyhexacosanoyl-CoA in the cytoplasm. 2-enoyl-CoA hydratase (3-hydroxyhexacosanoyl-CoA), encoded by FOX2 [YKR009C].
- (S)-3-hydroxyhexacosanoyl-CoA + NAD => 3-oxohexacosanoyl-CoA + H+ + NADH in the cytoplasm. 3-hydroxyacyl-CoA dehydrogenase (3-oxohexacosanoyl-CoA), encoded by FOX2 [YKR009C].
- 3-oxohexacosanoyl-CoA + CoA => acetyl-CoA + tetracosanoyl-CoA in the cytoplasm. acetyl-CoA C-acyltransferase (tetracosanoyl-CoA), encoded by POT1 [YIL160C].

Genes: POT1, ERG10, POX1, FOX2